TBhypometabat3838Balanced (celawson87/reverseEcology): Glycolysis and Gluconeogenesis, including Archaeal enzymes|Formaldehyde assimilation: Ribulose monophosphate pathway|Glycolysis and Gluconeogenesis|Sucrose Metabolism
Organism: an organism or community that the file does not name
3 reactions and 1 gene.

reaction | equation | compartment | EC | gene rule | PMID
D-Glucose-6-phosphate ketol-isomerase | D-glucose-6-phosphate ⇌ D-fructose-6-phosphate | cytoplasm | 5.3.1.9 | kb|g.250090.CDS.467 | -
beta-D-Glucose 6-phosphate ketol-isomerase | beta-D-Glucose 6-phosphate ⇌ D-fructose-6-phosphate | cytoplasm | 5.3.1.9 | kb|g.250090.CDS.467 | -
alpha-D-Glucose 6-phosphate ketol-isomerase | D-glucose-6-phosphate ⇌ beta-D-Glucose 6-phosphate | cytoplasm | 5.1.3.15, 5.3.1.9 | kb|g.250090.CDS.467 | -